Glycolysis / Gluconeogenesis in an organism or community that the file does not name
Subsystem of SRR9221974.asm1 (Gibbons-Lab/2021_microbiome_course_data), a genome-scale metabolic model of an organism or community that the file does not name. It holds 30 reactions and 44 genes.
The model file names no subsystems; reactions are grouped by the subsystem or pathway that their identifiers have in BiGG, VMH, KEGG or MetaCyc, so a group may be only a fragment of its pathway.

1. 6-phospho-beta-glucosidase, EC 3.2.1.86
   H2O + Salicin 6-phosphate ⇌ 2-(Hydroxymethyl)phenol + D-Glucose 6-phosphate  (cytosol)
   Genes: k79_77_105

2. Glucose-6-phosphate phosphatase, EC 3.1.3.58, 3.1.3.9
   D-Glucose 6-phosphate + H2O → D-Glucose + Phosphate  (cytosol)
   Genes: k79_129_44 or k79_15_66 or k79_8_31

3. Aldose 1-epimerase (glucose)
   D-Glucose (glc__bD_c) ⇌ D-Glucose (glc__D_c)  (cytosol)
   Genes: k79_65_52

4. GalMr_2
   Alpha D-glucose ⇌ D-Glucose  (cytosol)
   Genes: k79_86_8

5. Hexokinase (D-glucose:ATP), EC 2.7.1.1, 2.7.1.2
   ATP + D-Glucose → ADP + D-Glucose 6-phosphate + H+  (cytosol)
   Genes: k79_123_24 or k79_129_13 or k79_84_95 or k79_8_31

6. Glucose-6-phosphate isomerase, EC 5.3.1.9
   D-Glucose 6-phosphate ⇌ D-Fructose 6-phosphate  (cytosol)
   Genes: k79_20_21

7. Glucose 6 phosphate isomerase, EC 5.3.1.9
   Beta D glucose 6 phosphate ⇌ D-Fructose 6-phosphate  (cytosol)
   Genes: k79_20_21

8. Phosphofructokinase, EC 2.7.1.11
   ATP + D-Fructose 6-phosphate → ADP + D-Fructose 1,6-bisphosphate + H+  (cytosol)
   Genes: k79_123_84 or k79_83_127

9. Fructose-bisphosphate aldolase, EC 4.1.2.13
   D-Fructose 1,6-bisphosphate ⇌ Dihydroxyacetone phosphate + Glyceraldehyde 3-phosphate  (cytosol)
   Genes: k79_84_13 or k79_95_23

10. Triose-phosphate isomerase, EC 5.3.1.1
   Dihydroxyacetone phosphate ⇌ Glyceraldehyde 3-phosphate  (cytosol)
   Genes: k79_114_45 or k79_35_87 or k79_35_88

11. Glyceraldehyde-3-phosphate dehydrogenase, EC 1.2.1.12, 1.2.1.59
   Glyceraldehyde 3-phosphate + NAD+ + Phosphate ⇌ 3-Phospho-D-glyceroyl phosphate + H+ + NADH  (cytosol)
   Genes: k79_35_85

12. Glyceraldehyde-3-phosphate dehydrogenase (NAD(P)+) (phosphorylating), EC 1.2.1.13, 1.2.1.59
   3-Phospho-D-glyceroyl phosphate + H+ + NADPH → Glyceraldehyde 3-phosphate + NADP+ + Phosphate  (cytosol)
   Genes: k79_35_85

13. Phosphoglycerate kinase, EC 2.7.2.3
   3-Phospho-D-glycerate + ATP ⇌ 3-Phospho-D-glyceroyl phosphate + ADP  (cytosol)
   Genes: k79_35_87

14. Fructose-bisphosphatase, EC 3.1.3.11
   D-Fructose 1,6-bisphosphate + H2O → D-Fructose 6-phosphate + Phosphate  (cytosol)
   Genes: k79_35_2 or k79_45_52 or k79_47_39

15. Glucose-6-phosphateisomerase,glycosome
   Alpha-D-glucose 6 phosphate ⇌ D-Fructose 6-phosphate  (cytosol)
   Genes: k79_20_21

16. Alcohol dehydrogenase (ethanol, NADP), EC 1.1.1.1, 1.1.1.184, 1.1.1.2, 1.1.1.21, 1.1.1.71
   Ethanol + NADP+ ⇌ Acetaldehyde + H+ + NADPH  (cytosol)
   Genes: k79_34_20 or k79_77_102

17. Enolase, EC 4.2.1.11
   D-Glycerate 2-phosphate ⇌ H2O + Phosphoenolpyruvate  (cytosol)
   Genes: k79_116_27

18. Pyruvate kinase, EC 2.7.1.40
   ADP + H+ + Phosphoenolpyruvate → ATP + Pyruvate  (cytosol)
   Genes: k79_123_83 or k79_35_227

19. L-lactate dehydrogenase, EC 1.1.1.27
   L-Lactate + NAD+ ⇌ H+ + NADH + Pyruvate  (cytosol)
   Genes: k79_77_33 or k79_77_73 or k79_84_94

20. Pyruvate dehydrogenase, EC 1.2.1.51, 1.2.4.1, 1.8.1.4, 2.3.1.12
   CoA + NAD+ + Pyruvate → Acetyl-CoA + CO2 + NADH  (cytosol)
   Genes: k79_35_173 or k79_65_43

21. Pyruvate-ferredoxin oxidoreductase, EC 1.2.7.1, 1.2.7.11
   CoA + 2 Oxidized ferredoxin + Pyruvate → Acetyl-CoA + CO2 + 2 Reduced ferredoxin + H+  (cytosol)
   Genes: k79_83_101

22. Phosphoenolpyruvate synthase, EC 2.7.9.2
   ATP + H2O + Pyruvate → AMP + 2 H+ + Phosphoenolpyruvate + Phosphate  (cytosol)
   Genes: k79_123_73

23. Glucose-1-phosphatase, EC 3.1.3.10
   D-Glucose 1-phosphate + H2O → D-Glucose + Phosphate  (cytosol)
   Genes: k79_47_39

24. Glucose-1-phosphatase, EC 3.1.3.10
   D-Glucose 1-phosphate + H2O → D-Glucose + Phosphate  (periplasm)
   Genes: k79_54_72

25. Glucose-1-phosphate adenylyltransferase, EC 2.7.7.27
   ATP + D-Glucose 1-phosphate + H+ → ADPglucose + Diphosphate  (cytosol)
   Genes: k79_22_32 or k79_65_18 or k79_65_19 or k79_83_100

26. Glucokinase/hexokinase (glc-A)
   ATP + Alpha D-glucose → ADP + Alpha-D-glucose 6 phosphate + H+  (cytosol)
   Genes: k79_123_24 or k79_8_31

27. Phosphoglucomutase, EC 5.4.2.2, 5.4.2.5
   D-Glucose 1-phosphate ⇌ Alpha-D-glucose 6 phosphate  (cytosol)
   Genes: k79_86_9

28. Phosphoglycerate mutase, EC 5.4.2.1, 5.4.2.11, 5.4.2.12
   D-Glycerate 2-phosphate ⇌ 3-Phospho-D-glycerate  (cytosol)
   Genes: k79_116_26 or k79_32_4

29. 1,4-alpha-glucan branching enzyme (glycogen -> bglycogen), EC 2.4.1.18
   Glycogen C6H10O5 → Branching glycogen  (cytosol)
   Genes: k79_65_20 or k79_83_119

30. Glycogen debranching enzyme (bglycogen -> glycogen), EC 2.4.1.18
   Branching glycogen → Glycogen C6H10O5  (cytosol)
   Genes: k79_32_66 or k79_83_119